84521.0 (lanl/friendlyNets): Glycine, serine and threonine metabolism
Organism: Dolosicoccus paucivorans
15 reactions and 21 genes.
The model file names no subsystems; reactions are grouped by the subsystem or pathway that their identifiers have in BiGG, VMH, KEGG or MetaCyc, so a group may be only a fragment of its pathway.

1. ATP:L-aspartate 4-phosphotransferase (rxn00337_c0), EC 2.7.2.4
   ATP + L-Aspartate <=> 4-Phospho-L-aspartate + ADP  (cytosol)
   Genes: WP_092084883.1

2. L-Aspartate-4-semialdehyde:NADP+ oxidoreductase (phosphorylating) (rxn01643_c0), EC 1.2.1.11
   NADPH + H+ + 4-Phospho-L-aspartate => NADP + Phosphate + L-Aspartate4-semialdehyde  (cytosol)
   Genes: WP_102227986.1

3. L-Homoserine:NAD+ oxidoreductase (rxn01301_c0), EC 1.1.1.3
   L-Homoserine + NAD <=> NADH + H+ + L-Aspartate4-semialdehyde  (cytosol)
   Genes: WP_102227900.1 or WP_244900285.1

4. L-Homoserine:NADP+ oxidoreductase (rxn01302_c0), EC 1.1.1.3
   NADP + L-Homoserine <=> NADPH + H+ + L-Aspartate4-semialdehyde  (cytosol)
   Genes: WP_102227900.1 or WP_244900285.1

5. 5,10-Methylenetetrahydrofolate:glycine hydroxymethyltransferase (rxn00692_c0), EC 2.1.2.1
   5-10-Methylenetetrahydrofolate + H2O + Glycine <=> Tetrahydrofolate + L-Serine  (cytosol)
   Genes: WP_092086221.1

6. L-serine ammonia-lyase (rxn00165_c0), EC 4.2.1.13, 4.3.1.17, 4.3.1.19
   L-Serine => NH3 + Pyruvate  (cytosol)
   Genes: WP_092086784.1 or (WP_102227459.1 and WP_092085255.1)

7. L-Serine:pyruvate aminotransferase (rxn00422_c0), EC 2.6.1.51
   Pyruvate + L-Serine <=> Hydroxypyruvate + L-Alanine  (cytosol)
   Genes: WP_102227875.1

8. L-serine hydro-lyase (adding homocysteine; L-cystathionine-forming) (rxn15167_c0), EC 4.2.1.22
   L-Serine + Homocysteine => H2O + (2R)-2-azaniumyl-4-{[(2R)-2-azaniumyl-2-carboxylatoethyl]sulfanyl}butanoate  (cytosol)

9. ATP:L-homoserine O-phosphotransferase (rxn01300_c0), EC 2.7.1.39
   ATP + L-Homoserine => O-Phospho-L-homoserine + ADP + H+  (cytosol)
   Genes: WP_092084877.1

10. O-phospho-L-homoserine phosphate-lyase (adding water;L-threonine-forming) (rxn01069_c0), EC 4.2.3.1, 4.2.99.2
   H2O + O-Phospho-L-homoserine => Phosphate + L-Threonine  (cytosol)
   Genes: WP_092084879.1

11. L-threonine ammonia-lyase (2-oxobutanoate-forming) (rxn00737_c0), EC 4.3.1.19
   L-Threonine => 2-Oxobutyrate + NH3  (cytosol)
   Genes: WP_092086784.1

12. O-phospho-L-serine phosphohydrolase (rxn00420_c0), EC 3.1.3.3
   phosphoserine + H2O => Phosphate + L-Serine  (cytosol)
   Genes: WP_102227587.1

13. 3-Phospho-D-glycerate:NAD+ 2-oxidoreductase (rxn01101_c0), EC 1.1.1.95
   NAD + 3-Phosphoglycerate <=> 3-Phosphonooxypyruvate + NADH + H+  (cytosol)
   Genes: WP_102227570.1 or WP_092085758.1 or WP_102227586.1 or WP_102227624.1 or WP_102227380.1

14. 3-Phosphoserine:2-oxoglutarate aminotransferase (rxn02914_c0), EC 2.6.1.52
   2-Oxoglutarate + phosphoserine <=> L-Glutamate + 3-Phosphonooxypyruvate  (cytosol)
   Genes: WP_092085373.1

15. choline dehydrogenase (rxn10770_c0), EC 1.1.1.1
   NAD + Choline <=> Betaine aldehyde + NADH + H+  (cytosol)
   Genes: WP_180955430.1 or WP_102227795.1 or WP_102227755.1